A KEGG organism pathway
Organism: Methanosarcina sp. Kolksee (Prokaryotes > Archaea > Methanobacteriota > Methanosarcina) (part 2 of 2)
The steps and any description are KEGG's general ones. This genome's genes are matched to them by orthology.

Further reactions:
* Glycerone phosphate <=> sn-Glycerol 1-phosphate. sn-Glycerol 1-phosphate + NAD+ <=> Glycerone phosphate + NADH + H+ (R05679, EC 1.1.1.261). Catalysed by glycerol-1-phosphate dehydrogenase [NAD(P)+]: MSKOL_0622.
* sn-Glycerol 1-phosphate <=> 3-(O-Geranylgeranyl)-sn-glycerol 1-phosphate. Geranylgeranyl diphosphate + sn-Glycerol 1-phosphate <=> Diphosphate + 3-(O-Geranylgeranyl)-sn-glycerol 1-phosphate (R04158, EC 2.5.1.41). Catalysed by phosphoglycerol geranylgeranyltransferase: MSKOL_3213.
* 3-(O-Geranylgeranyl)-sn-glycerol 1-phosphate <=> 2,3-Bis-(O-geranylgeranyl)-sn-glycerol 1-phosphate. Geranylgeranyl diphosphate + 3-(O-Geranylgeranyl)-sn-glycerol 1-phosphate <=> Diphosphate + 2,3-Bis-(O-geranylgeranyl)-sn-glycerol 1-phosphate (R04520, EC 2.5.1.42). Catalysed by geranylgeranylglycerol-phosphate geranylgeranyltransferase: MSKOL_0577, MSKOL_0750.
* 2,3-Bis-(O-geranylgeranyl)-sn-glycerol 1-phosphate <=> CDP-2,3-bis-(O-geranylgeranyl)-sn-glycerol. CTP + 2,3-Bis-(O-geranylgeranyl)-sn-glycerol 1-phosphate <=> Diphosphate + CDP-2,3-bis-(O-geranylgeranyl)-sn-glycerol (R08966, EC 2.7.7.67). Catalysed by CDP-2,3-bis-(O-geranylgeranyl)-sn-glycerol synthase: MSKOL_2290.
* CDP-2,3-bis-(O-geranylgeranyl)-sn-glycerol <=> 2,3-Bis-(O-geranylgeranyl)-sn-glycero-1-phospho-L-serine. CDP-2,3-bis-(O-geranylgeranyl)-sn-glycerol + L-Serine <=> CMP + 2,3-Bis-(O-geranylgeranyl)-sn-glycero-1-phospho-L-serine (R10255, EC 2.7.8.38). Catalysed by archaetidylserine synthase: MSKOL_3352.
* 2,3-Bis-(O-geranylgeranyl)-sn-glycerol 1-phosphate <=> 2,3-Bis-(O-phytanyl)-sn-glycerol 1-phosphate. 2,3-Bis-(O-phytanyl)-sn-glycerol 1-phosphate + 8 NAD+ <=> 2,3-Bis-(O-geranylgeranyl)-sn-glycerol 1-phosphate + 8 NADH + 8 H+ (R10325, EC 1.3.1.101). Catalysed by digeranylgeranylglycerophospholipid reductase: MSKOL_0928, MSKOL_1264, MSKOL_1782.
* 2,3-Bis-(O-geranylgeranyl)-sn-glycerol 1-phosphate <=> 2,3-Bis-(O-phytanyl)-sn-glycerol 1-phosphate. 2,3-Bis-(O-phytanyl)-sn-glycerol 1-phosphate + 8 NADP+ <=> 2,3-Bis-(O-geranylgeranyl)-sn-glycerol 1-phosphate + 8 NADPH + 8 H+ (R10326, EC 1.3.1.101). Catalysed by digeranylgeranylglycerophospholipid reductase: MSKOL_0928, MSKOL_1264, MSKOL_1782.
* 2,3-Bis-(O-geranylgeranyl)-sn-glycerol 1-phosphate <=> 2,3-Bis-(O-phytanyl)-sn-glycerol 1-phosphate. 2,3-Bis-(O-phytanyl)-sn-glycerol 1-phosphate + Acceptor <=> 2,3-Bis-(O-geranylgeranyl)-sn-glycerol 1-phosphate + Reduced acceptor (R10331, EC 1.3.7.11). Catalysed by digeranylgeranylglycerophospholipid reductase: MSKOL_0928, MSKOL_1264, MSKOL_1782.
* Glycerone phosphate <=> sn-Glycerol 1-phosphate. sn-Glycerol 1-phosphate + NADP+ <=> Glycerone phosphate + NADPH + H+ (R05680, EC 1.1.1.261). Catalysed by glycerol-1-phosphate dehydrogenase [NAD(P)+]: MSKOL_0622.
* Pyruvate <=> Phosphoenolpyruvate. ATP + Pyruvate + H2O <=> AMP + Phosphoenolpyruvate + Orthophosphate (R00199, EC 2.7.9.2). Catalysed by pyruvate, water dikinase: MSKOL_2376.
* Pyruvate <=> Phosphoenolpyruvate. ATP + Pyruvate <=> ADP + Phosphoenolpyruvate (R00200, EC 2.7.1.40). Catalysed by pyruvate kinase: MSKOL_0931.
* Pyruvate <=> Acetyl-CoA. 2 Reduced ferredoxin + Acetyl-CoA + CO2 + 2 H+ <=> 2 Oxidized ferredoxin + Pyruvate + CoA (R01196, EC 1.2.7.1, 1.2.7.11). Catalysed by pyruvate ferredoxin oxidoreductase alpha subunit: MSKOL_0078; pyruvate ferredoxin oxidoreductase beta subunit: MSKOL_0079, MSKOL_2094; pyruvate ferredoxin oxidoreductase gamma subunit: MSKOL_0076; 2-oxoglutarate/2-oxoacid ferredoxin oxidoreductase subunit alpha: MSKOL_1532; 2-oxoglutarate/2-oxoacid ferredoxin oxidoreductase subunit beta: MSKOL_1531.
* 4-Coumarate <=> 4-Hydroxystyrene. 4-Coumarate <=> 4-Hydroxystyrene + CO2 (R02952, EC 4.1.1.102). Catalysed by flavin prenyltransferase: MSKOL_2566.
* Sinapyl alcohol <=> Syringyl lignin (R03919, EC 1.11.1.21). Catalysed by catalase-peroxidase: MSKOL_3033.
* L-Tyrosine <=> 3-(4-Hydroxyphenyl)pyruvate. L-Tyrosine + 2-Oxoglutarate <=> 3-(4-Hydroxyphenyl)pyruvate + L-Glutamate (R00734, EC 2.6.1.1, 2.6.1.9). Catalysed by aspartate aminotransferase: MSKOL_1057, MSKOL_1848; histidinol-phosphate aminotransferase: MSKOL_3350.
* L-Tyrosine <=> Tyramine. L-Tyrosine <=> Tyramine + CO2 (R00736, EC 4.1.1.25). Catalysed by tyrosine decarboxylase / aspartate 1-decarboxylase: MSKOL_3476.
* Coniferyl alcohol <=> Guaiacyl lignin (R02596, EC 1.11.1.21). Catalysed by catalase-peroxidase: MSKOL_3033.
* 4-Coumaryl alcohol <=> p-Hydroxyphenyl lignin (R04007, EC 1.11.1.21). Catalysed by catalase-peroxidase: MSKOL_3033.
* Geranylgeranyl diphosphate <=> all-trans-Pentaprenyl diphosphate. Geranylgeranyl diphosphate + Isopentenyl diphosphate <=> all-trans-Pentaprenyl diphosphate + Diphosphate (R07475, EC 2.5.1.81). Catalysed by geranylfarnesyl diphosphate synthase: MSKOL_2943.
* Menaquinone <=> Menaquinol. Menaquinone + H+ + NADH <=> Menaquinol + NAD+ (R02964, EC 1.6.5.2). Catalysed by NAD(P)H dehydrogenase (quinone): MSKOL_0232, MSKOL_3287; NAD(P)H dehydrogenase (quinone): MSKOL_2826.
* Phylloquinol <=> Phylloquinone. Phylloquinone + NADH + H+ <=> Phylloquinol + NAD+ (R03816, EC 1.6.5.2). Catalysed by NAD(P)H dehydrogenase (quinone): MSKOL_0232, MSKOL_3287; NAD(P)H dehydrogenase (quinone): MSKOL_2826.
* 2-Oxoglutarate <=> (R)-2-Hydroxybutane-1,2,4-tricarboxylate. Acetyl-CoA + H2O + 2-Oxoglutarate <=> (R)-2-Hydroxybutane-1,2,4-tricarboxylate + CoA (R00271, EC 2.3.3.14). Catalysed by methanogen homocitrate synthase: MSKOL_2008.
* (R)-2-Hydroxybutane-1,2,4-tricarboxylate <=> (Z)-But-1-ene-1,2,4-tricarboxylate. (R)-2-Hydroxybutane-1,2,4-tricarboxylate <=> (Z)-But-1-ene-1,2,4-tricarboxylate + H2O (R03444, EC 4.2.1.114). Catalysed by methanogen homoaconitase large subunit: MSKOL_1122; methanogen homoaconitase small subunit: MSKOL_0668, MSKOL_2220.
* 2-Oxoglutarate <=> Succinyl-CoA. 2 Reduced ferredoxin + Succinyl-CoA + CO2 + 2 H+ <=> 2 Oxidized ferredoxin + 2-Oxoglutarate + CoA (R01197, EC 1.2.7.11, 1.2.7.3). Catalysed by 2-oxoglutarate/2-oxoacid ferredoxin oxidoreductase subunit alpha: MSKOL_1532; 2-oxoglutarate/2-oxoacid ferredoxin oxidoreductase subunit beta: MSKOL_1531.
* L-Glutamate <=> 2-Oxoglutarate. 2 L-Glutamate + NADP+ <=> L-Glutamine + 2-Oxoglutarate + NADPH + H+ (R00114, EC 1.4.1.13). Catalysed by glutamate synthase (NADPH) small chain: MSKOL_0722.
* L-Glutamate <=> L-Glutamyl 5-phosphate. ATP + L-Glutamate <=> ADP + L-Glutamyl 5-phosphate (R00239, EC 2.7.2.11). Catalysed by glutamate 5-kinase: MSKOL_3129.
* L-Glutamate <=> N-Acetyl-L-glutamate. Acetyl-CoA + L-Glutamate <=> CoA + N-Acetyl-L-glutamate (R00259, EC 2.3.1.1). Catalysed by amino-acid N-acetyltransferase: MSKOL_0306, MSKOL_2838; glutamate N-acetyltransferase / amino-acid N-acetyltransferase: MSKOL, MSKOL_2557.
* N-Acetyl-L-glutamate <=> N-Acetyl-L-glutamate 5-phosphate. ATP + N-Acetyl-L-glutamate <=> ADP + N-Acetyl-L-glutamate 5-phosphate (R02649, EC 2.7.2.8). Catalysed by acetylglutamate kinase: MSKOL_0094.
* Protoporphyrin <=> Magnesium protoporphyrin. ATP + Protoporphyrin + Magnesium cation + H2O <=> ADP + Orthophosphate + Magnesium protoporphyrin + 2 H+ (R03877, EC 6.6.1.1). Catalysed by magnesium chelatase subunit D: MSKOL_0449.
* 3-Phospho-D-glycerate <=> 3-Phospho-D-glyceroyl phosphate. ATP + 3-Phospho-D-glycerate <=> ADP + 3-Phospho-D-glyceroyl phosphate (R01512, EC 2.7.2.3). Catalysed by phosphoglycerate kinase: MSKOL_2642.
* 3-Phospho-D-glycerate <=> 3-Phosphonooxypyruvate. 3-Phospho-D-glycerate + NAD+ <=> 3-Phosphonooxypyruvate + NADH + H+ (R01513, EC 1.1.1.95). Catalysed by D-3-phosphoglycerate dehydrogenase / 2-oxoglutarate reductase: MSKOL_0518.
* L-Serine <=> O-Phospho-L-serine. O-Phospho-L-serine + H2O <=> L-Serine + Orthophosphate (R00582, EC 3.1.3.3). Catalysed by phosphoserine phosphatase: MSKOL_0172.
* O-Phospho-L-serine <=> 3-Phosphonooxypyruvate. O-Phospho-L-serine + 2-Oxoglutarate <=> 3-Phosphonooxypyruvate + L-Glutamate (R04173, EC 2.6.1.52). Catalysed by phosphoserine aminotransferase: MSKOL_3273.
* 2-(2'-Methylthio)ethylmalic acid <=> 3-(2'-Methylthio)ethylmalic acid (R08620, EC 4.2.1.170). Catalysed by 3-isopropylmalate/(R)-2-methylmalate dehydratase large subunit: MSKOL_1097.
* 2-Oxo-5-methylthiopentanoic acid <=> Homomethionine. 2-Oxo-5-methylthiopentanoic acid + L-Amino acid <=> Homomethionine + 2-Oxo acid (R08622, EC 2.6.1.-). Catalysed by branched-chain amino acid aminotransferase: MSKOL_1314, MSKOL_2849.
* L-Homocysteine <=> L-Methionine. 5-Methyltetrahydropteroyltri-L-glutamate + L-Homocysteine <=> Tetrahydropteroyltri-L-glutamate + L-Methionine (R04405, EC 2.1.1.14). Catalysed by 5-methyltetrahydropteroyltriglutamate--homocysteine methyltransferase: MSKOL_3421, MSKOL_3422.
* 2-Phospho-D-glycerate <=> Phosphoenolpyruvate. 2-Phospho-D-glycerate <=> Phosphoenolpyruvate + H2O (R00658, EC 4.2.1.11). Catalysed by enolase 1/2/3: MSKOL_1402.
* 2-Phospho-D-glycerate <=> 3-Phospho-D-glycerate (R01518, EC 5.4.2.11, 5.4.2.12). Catalysed by 2,3-bisphosphoglycerate-dependent phosphoglycerate mutase: MSKOL_1745; 2,3-bisphosphoglycerate-independent phosphoglycerate mutase: MSKOL_3249; 2,3-bisphosphoglycerate-independent phosphoglycerate mutase: MSKOL_3339.
* Ammonia <=> L-Glutamine. L-Glutamine + H2O <=> L-Glutamate + Ammonia (R00256, EC 3.5.1.2, 6.3.5.5). Catalysed by carbamoyl-phosphate synthase large subunit: MSKOL_0679; carbamoyl-phosphate synthase small subunit: MSKOL_0678; phosphoribosylformylglycinamidine synthase subunit PurQ / glutaminase: MSKOL_2238.
* L-Proline <=> (S)-1-Pyrroline-5-carboxylate. L-Proline + NAD+ <=> (S)-1-Pyrroline-5-carboxylate + NADH + H+ (R01248, EC 1.5.1.2). Catalysed by pyrroline-5-carboxylate reductase: MSKOL_3130.
* L-Proline <=> (S)-1-Pyrroline-5-carboxylate. L-Proline + NADP+ <=> (S)-1-Pyrroline-5-carboxylate + NADPH + H+ (R01251, EC 1.5.1.2). Catalysed by pyrroline-5-carboxylate reductase: MSKOL_3130.
* ADP <=> ATP. ATP + H2O <=> ADP + Orthophosphate (R00086, EC 3.6.1.15). Catalysed by nucleoside-triphosphatase: MSKOL_1928.
* Phosphatidylserine <=> Phosphatidylethanolamine. Phosphatidylserine <=> Phosphatidylethanolamine + CO2 (R02055, EC 4.1.1.65). Catalysed by phosphatidylserine decarboxylase: MSKOL_3353.
* ADP <=> ATP. ATP + NDP <=> ADP + Nucleoside triphosphate (R00331, EC 2.7.4.6). Catalysed by nucleoside-diphosphate kinase: MSKOL_1921.
* L-Glutamate 5-semialdehyde <=> L-Glutamyl 5-phosphate. L-Glutamate 5-semialdehyde + Orthophosphate + NADP+ <=> L-Glutamyl 5-phosphate + NADPH + H+ (R03313, EC 1.2.1.41). Catalysed by glutamate-5-semialdehyde dehydrogenase: MSKOL_3128.
* N-Acetyl-L-glutamate 5-semialdehyde <=> N-Acetyl-L-glutamate 5-phosphate. N-Acetyl-L-glutamate 5-semialdehyde + Orthophosphate + NADP+ <=> N-Acetyl-L-glutamate 5-phosphate + NADPH + H+ (R03443, EC 1.2.1.38). Catalysed by N-acetyl-gamma-glutamyl-phosphate reductase: MSKOL_2559.
* L-Ornithine <=> Putrescine. L-Ornithine <=> Putrescine + CO2 (R00670, EC 4.1.1.17). Catalysed by ornithine decarboxylase: MSKOL_1233.
* D-Fructose 1,6-bisphosphate <=> Glycerone phosphate + D-Glyceraldehyde 3-phosphate (R01068, EC 4.1.2.13). Catalysed by fructose-bisphosphate aldolase / 6-deoxy-5-ketofructose 1-phosphate synthase: MSKOL_0932; fructose-bisphosphate aldolase / 2-amino-3,7-dideoxy-D-threo-hept-6-ulosonate synthase: MSKOL_0292, MSKOL_3399.
* D-Glyceraldehyde 3-phosphate <=> Glycerone phosphate (R01015, EC 5.3.1.1). Catalysed by triosephosphate isomerase (TIM): MSKOL_0071.
* D-Glyceraldehyde 3-phosphate <=> 3-Phospho-D-glyceroyl phosphate. D-Glyceraldehyde 3-phosphate + Orthophosphate + NAD+ <=> 3-Phospho-D-glyceroyl phosphate + NADH + H+ (R01061, EC 1.2.1.59). Catalysed by glyceraldehyde-3-phosphate dehydrogenase (NAD(P)+) (phosphorylating): MSKOL_2005.
* D-Glyceraldehyde 3-phosphate <=> 3-Phospho-D-glyceroyl phosphate. D-Glyceraldehyde 3-phosphate + Orthophosphate + NADP+ <=> 3-Phospho-D-glyceroyl phosphate + NADPH + H+ (R01063, EC 1.2.1.59). Catalysed by glyceraldehyde-3-phosphate dehydrogenase (NAD(P)+) (phosphorylating): MSKOL_2005.
* D-Ribose 5-phosphate <=> 5-Phospho-alpha-D-ribose 1-diphosphate. ATP + D-Ribose 5-phosphate <=> AMP + 5-Phospho-alpha-D-ribose 1-diphosphate (R01049, EC 2.7.6.1). Catalysed by ribose-phosphate pyrophosphokinase: MSKOL_3004.
* D-Ribose 5-phosphate <=> D-Ribulose 5-phosphate (R01056, EC 5.3.1.6). Catalysed by ribose 5-phosphate isomerase A: MSKOL_2103.
* D-Fructose 6-phosphate <=> D-Fructose 1,6-bisphosphate. D-Fructose 1,6-bisphosphate + H2O <=> D-Fructose 6-phosphate + Orthophosphate (R00762, EC 3.1.3.11). Catalysed by fructose-1,6-bisphosphatase II: MSKOL_2612.
* D-Fructose 1,6-bisphosphate <=> 6-Deoxy-5-ketofructose 1-phosphate. Methylglyoxal + D-Fructose 1,6-bisphosphate <=> D-Glyceraldehyde 3-phosphate + 6-Deoxy-5-ketofructose 1-phosphate (R10049, EC 2.2.1.11). Catalysed by fructose-bisphosphate aldolase / 6-deoxy-5-ketofructose 1-phosphate synthase: MSKOL_0932.
* L-Aspartate 4-semialdehyde + 6-Deoxy-5-ketofructose 1-phosphate <=> 2-Amino-3,7-dideoxy-D-threo-hept-6-ulosonic acid. L-Aspartate 4-semialdehyde + 6-Deoxy-5-ketofructose 1-phosphate <=> 2-Amino-3,7-dideoxy-D-threo-hept-6-ulosonic acid + Hydroxypyruvaldehyde phosphate (R08568, EC 2.2.1.10). Catalysed by fructose-bisphosphate aldolase / 2-amino-3,7-dideoxy-D-threo-hept-6-ulosonate synthase: MSKOL_0292, MSKOL_3399.
* 2-Amino-3,7-dideoxy-D-threo-hept-6-ulosonic acid <=> 3-Dehydroquinate. 2-Amino-3,7-dideoxy-D-threo-hept-6-ulosonic acid + H2O + NAD+ <=> 3-Dehydroquinate + Ammonia + NADH + H+ (R08569, EC 1.4.1.24). Catalysed by 3-dehydroquinate synthase II: MSKOL_3400.
* D-Fructose 6-phosphate <=> D-Fructose 1,6-bisphosphate. ADP + D-Fructose 6-phosphate <=> AMP + D-Fructose 1,6-bisphosphate (R05805, EC 2.7.1.146). Catalysed by ADP-dependent phosphofructokinase/glucokinase: MSKOL_2555, MSKOL_2556.
* Sirohydrochlorin <=> Nickel-sirohydrochlorin. Sirohydrochlorin + Nickel(2+) <=> Nickel-sirohydrochlorin + 2 H+ (R11626, EC 4.99.1.11). Catalysed by sirohydrochlorin cobalto/nickelchelatase: MSKOL_2989.
* Nickel-sirohydrochlorin <=> Nickel-sirohydrochlorin a,c-diamide. Nickel-sirohydrochlorin + 2 ATP + 2 L-Glutamine + 2 H2O <=> Nickel-sirohydrochlorin a,c-diamide + 2 ADP + 2 L-Glutamate + 2 Orthophosphate (R11627, EC 6.3.5.12). Catalysed by Ni-sirohydrochlorin a,c-diamide synthase: MSKOL_2993.
* Nickel-sirohydrochlorin a,c-diamide <=> 15,17(3)-Seco-F430-17(3)-acid. ATP + Nickel-sirohydrochlorin a,c-diamide + 3 Reduced acceptor + H2O <=> ADP + Orthophosphate + 15,17(3)-Seco-F430-17(3)-acid + 3 Acceptor (R11628, EC 6.3.3.7). Catalysed by Ni-sirohydrochlorin a,c-diamide reductive cyclase subunit CfbC: MSKOL_2992; Ni-sirohydrochlorin a,c-diamide reductive cyclase subunit CfbD: MSKOL_2991.
* 15,17(3)-Seco-F430-17(3)-acid <=> Coenzyme F430. 15,17(3)-Seco-F430-17(3)-acid + ATP <=> Coenzyme F430 + ADP + Orthophosphate (R11629, EC 6.4.1.9). Catalysed by coenzyme F430 synthetase: MSKOL_2990.
* Indole <=> L-Tryptophan. L-Serine + Indole <=> L-Tryptophan + H2O (R00674, EC 4.2.1.20). Catalysed by tryptophan synthase alpha chain: MSKOL_2120; tryptophan synthase beta chain: MSKOL_2121; tryptophan synthase beta chain: MSKOL_2161.
* L-Arginine <=> L-Citrulline. L-Arginine + H2O <=> L-Citrulline + Ammonia (R00552, EC 3.5.3.6). Catalysed by arginine deiminase: MSKOL_0363.
* L-Arginine <=> Agmatine. L-Arginine <=> Agmatine + CO2 (R00566, EC 4.1.1.19). Catalysed by arginine decarboxylase: MSKOL_1162, MSKOL_1515.
* Agmatine <=> Putrescine. Agmatine + H2O <=> Putrescine + Urea (R01157, EC 3.5.3.11). Catalysed by agmatinase: MSKOL_3226.
* Prephenate <=> 3-(4-Hydroxyphenyl)pyruvate. Prephenate + NAD+ <=> 3-(4-Hydroxyphenyl)pyruvate + CO2 + NADH + H+ (R01728, EC 1.3.1.12). Catalysed by prephenate dehydrogenase: MSKOL_3403.
* Isocitrate <=> 2-Oxoglutarate. Isocitrate + NAD+ <=> 2-Oxoglutarate + CO2 + NADH + H+ (R00709, EC 1.1.1.41). Catalysed by isocitrate dehydrogenase (NAD+): MSKOL_3166.
* (S)-Malate <=> Fumarate. (S)-Malate <=> Fumarate + H2O (R01082, EC 4.2.1.2). Catalysed by fumarate hydratase subunit alpha: MSKOL_1673; fumarate hydratase subunit beta: MSKOL_1674.
* D-Glucose 1-phosphate <=> alpha-D-Glucose 6-phosphate (R00959, EC 5.4.2.2). Catalysed by phosphomannomutase / phosphoglucomutase: MSKOL_0304.
* alpha-D-Glucose 6-phosphate <=> beta-D-Glucose 6-phosphate (R02739, EC 5.3.1.9). Catalysed by glucose-6-phosphate isomerase, archaeal: MSKOL_0420.
* alpha-D-Glucose 6-phosphate <=> beta-D-Fructose 6-phosphate (R02740, EC 5.3.1.9). Catalysed by glucose-6-phosphate isomerase, archaeal: MSKOL_0420.
* alpha-D-Glucose 6-phosphate <=> D-Fructose 6-phosphate (R13199, EC 5.3.1.9). Catalysed by glucose-6-phosphate isomerase, archaeal: MSKOL_0420.
* D-Glucose 1-phosphate <=> D-Glucose 6-phosphate (R08639, EC 5.4.2.2). Catalysed by phosphomannomutase / phosphoglucomutase: MSKOL_0304.
* D-Glucose 6-phosphate <=> D-Fructose 6-phosphate (R00771, EC 5.3.1.9). Catalysed by glucose-6-phosphate isomerase, archaeal: MSKOL_0420.
* D-Glucose 6-phosphate <=> 1D-myo-Inositol 3-phosphate (R07324, EC 5.5.1.4). Catalysed by myo-inositol-1-phosphate synthase: MSKOL_3440.
* 1D-myo-Inositol 3-phosphate <=> myo-Inositol. 1D-myo-Inositol 3-phosphate + H2O <=> myo-Inositol + Orthophosphate (R01187, EC 3.1.3.25). Catalysed by myo-inositol-1(or 4)-monophosphatase: MSKOL_2006.
* Starch <=> D-Glucose 1-phosphate. Starch + Orthophosphate <=> Amylose + D-Glucose 1-phosphate (R02111, EC 2.4.1.1). Catalysed by glycogen phosphorylase: MSKOL_1306, MSKOL_1990.
* Starch <=> Maltose + Dextrin. Starch <=> Dextrin + Maltose (R02112, EC 3.2.1.1). Catalysed by alpha-amylase: MSKOL_2894; alpha-amylase: MSKOL_2893.
* Maltodextrin <=> Maltose. Maltodextrin + H2O <=> Maltose (R11262, EC 3.2.1.1). Catalysed by alpha-amylase: MSKOL_2894; alpha-amylase: MSKOL_2893.
* L-Homoserine <=> O-Succinyl-L-homoserine. Succinyl-CoA + L-Homoserine <=> CoA + O-Succinyl-L-homoserine (R01777, EC 2.3.1.46). Catalysed by homoserine O-acetyltransferase/O-succinyltransferase: MSKOL_1334.
* Succinate <=> Fumarate. Fumarate + Coenzyme M + Coenzyme B <=> Succinate + Coenzyme M 7-mercaptoheptanoylthreonine-phosphate heterodisulfide (R10660, EC 1.3.4.1). Catalysed by fumarate reductase (CoM/CoB) subunit B: MSKOL_0057.
* AMP <=> ADP. ATP + AMP <=> 2 ADP (R00127, EC 2.7.4.3). Catalysed by adenylate kinase: MSKOL_0840; adenylate kinase: MSKOL_0654.
* IMP <=> 1-(5'-Phosphoribosyl)-5-formamido-4-imidazolecarboxamide. IMP + H2O <=> 1-(5'-Phosphoribosyl)-5-formamido-4-imidazolecarboxamide (R01127, EC 3.5.4.10). Catalysed by phosphoribosylaminoimidazolecarboxamide formyltransferase / IMP cyclohydrolase: MSKOL_2855.
* Xanthosine 5'-phosphate <=> Xanthosine. Xanthosine 5'-phosphate + H2O <=> Xanthosine + Orthophosphate (R02719, EC 3.1.3.5). Catalysed by 5'-nucleotidase: MSKOL_2090; 5'/3'-nucleotidase: MSKOL_3464.
* L-Asparagine <=> L-Aspartate. ATP + L-Aspartate + L-Glutamine + H2O <=> AMP + Diphosphate + L-Asparagine + L-Glutamate (R00578, EC 6.3.5.4). Catalysed by asparagine synthase (glutamine-hydrolysing): MSKOL_1147.
* Ethanol <=> Acetaldehyde. Ethanol + NAD+ <=> Acetaldehyde + NADH + H+ (R00754, EC 1.1.1.1). Catalysed by alcohol dehydrogenase: MSKOL_1725.
* 5-Phosphoribosylamine <=> 5-Phospho-alpha-D-ribose 1-diphosphate. 5-Phosphoribosylamine + Diphosphate + L-Glutamate <=> L-Glutamine + 5-Phospho-alpha-D-ribose 1-diphosphate + H2O (R01072, EC 2.4.2.14). Catalysed by amidophosphoribosyltransferase: MSKOL_2165.
* L-Leucine <=> 4-Methyl-2-oxopentanoate. L-Leucine + 2-Oxoglutarate <=> 4-Methyl-2-oxopentanoate + L-Glutamate (R01090, EC 2.6.1.42). Catalysed by branched-chain amino acid aminotransferase: MSKOL_1314, MSKOL_2849.
* beta-D-Glucose <=> beta-D-Glucose 6-phosphate. beta-D-Glucose + ADP <=> beta-D-Glucose 6-phosphate + AMP (R09086, EC 2.7.1.147). Catalysed by ADP-dependent phosphofructokinase/glucokinase: MSKOL_2555, MSKOL_2556.
* Homoisocitrate <=> 2-Oxoadipate. Homoisocitrate + NAD+ <=> 2-Oxoadipate + CO2 + NADH + H+ (R01934, EC 1.1.1.87). Catalysed by methanogen homoisocitrate dehydrogenase: MSKOL_0664.
* N-Acetylornithine <=> N-Acetyl-L-glutamate 5-semialdehyde. N-Acetylornithine + 2-Oxoglutarate <=> N-Acetyl-L-glutamate 5-semialdehyde + L-Glutamate (R02283, EC 2.6.1.11). Catalysed by acetylornithine/N-succinyldiaminopimelate aminotransferase: MSKOL_1247, MSKOL_3349.
* 5-Phosphoribosylamine <=> 5'-Phosphoribosylglycinamide. ATP + 5-Phosphoribosylamine + Glycine <=> ADP + Orthophosphate + 5'-Phosphoribosylglycinamide (R04144, EC 6.3.4.13). Catalysed by phosphoribosylamine---glycine ligase: MSKOL_2287.
* 5'-Phosphoribosylglycinamide <=> 5'-Phosphoribosyl-N-formylglycinamide. 10-Formyltetrahydrofolate + 5'-Phosphoribosylglycinamide <=> Tetrahydrofolate + 5'-Phosphoribosyl-N-formylglycinamide (R04325, EC 2.1.2.2). Catalysed by phosphoribosylglycinamide formyltransferase 1: MSKOL_1008, MSKOL_3274.
* 5'-Phosphoribosyl-N-formylglycinamide <=> 2-(Formamido)-N1-(5'-phosphoribosyl)acetamidine. ATP + 5'-Phosphoribosyl-N-formylglycinamide + L-Glutamine + H2O <=> ADP + Orthophosphate + 2-(Formamido)-N1-(5'-phosphoribosyl)acetamidine + L-Glutamate (R04463, EC 6.3.5.3). Catalysed by phosphoribosylformylglycinamidine synthase subunit PurS: MSKOL_2237; phosphoribosylformylglycinamidine synthase subunit PurQ / glutaminase: MSKOL_2238; phosphoribosylformylglycinamidine synthase subunit PurL: MSKOL_2895.
* 2-(Formamido)-N1-(5'-phosphoribosyl)acetamidine <=> Aminoimidazole ribotide. ATP + 2-(Formamido)-N1-(5'-phosphoribosyl)acetamidine <=> ADP + Orthophosphate + Aminoimidazole ribotide (R04208, EC 6.3.3.1). Catalysed by phosphoribosylformylglycinamidine cyclo-ligase: MSKOL_3341.
* 5-Carboxyamino-1-(5-phospho-D-ribosyl)imidazole <=> 1-(5-Phospho-D-ribosyl)-5-amino-4-imidazolecarboxylate (R07405, EC 5.4.99.18). Catalysed by 5-(carboxyamino)imidazole ribonucleotide mutase: MSKOL_1840.
* 1-(5-Phospho-D-ribosyl)-5-amino-4-imidazolecarboxylate <=> 1-(5'-Phosphoribosyl)-5-amino-4-(N-succinocarboxamide)-imidazole. ATP + 1-(5-Phospho-D-ribosyl)-5-amino-4-imidazolecarboxylate + L-Aspartate <=> ADP + Orthophosphate + 1-(5'-Phosphoribosyl)-5-amino-4-(N-succinocarboxamide)-imidazole (R04591, EC 6.3.2.6). Catalysed by phosphoribosylaminoimidazole-succinocarboxamide synthase: MSKOL_2900.
* 1-(5'-Phosphoribosyl)-5-amino-4-(N-succinocarboxamide)-imidazole <=> 1-(5'-Phosphoribosyl)-5-amino-4-imidazolecarboxamide. 1-(5'-Phosphoribosyl)-5-amino-4-(N-succinocarboxamide)-imidazole <=> Fumarate + 1-(5'-Phosphoribosyl)-5-amino-4-imidazolecarboxamide (R04559, EC 4.3.2.2). Catalysed by adenylosuccinate lyase: MSKOL_3215.
* 1-(5'-Phosphoribosyl)-5-amino-4-imidazolecarboxamide <=> 1-(5'-Phosphoribosyl)-5-formamido-4-imidazolecarboxamide. 10-Formyltetrahydrofolate + 1-(5'-Phosphoribosyl)-5-amino-4-imidazolecarboxamide <=> Tetrahydrofolate + 1-(5'-Phosphoribosyl)-5-formamido-4-imidazolecarboxamide (R04560, EC 2.1.2.3). Catalysed by phosphoribosylaminoimidazolecarboxamide formyltransferase / IMP cyclohydrolase: MSKOL_2855.
* 1-(5'-Phosphoribosyl)-5-amino-4-imidazolecarboxamide <=> 1-(5'-Phosphoribosyl)-5-formamido-4-imidazolecarboxamide. Formate + ATP + 1-(5'-Phosphoribosyl)-5-amino-4-imidazolecarboxamide <=> ADP + Orthophosphate + 1-(5'-Phosphoribosyl)-5-formamido-4-imidazolecarboxamide (R06975, EC 6.3.4.23). Catalysed by 5-formaminoimidazole-4-carboxamide-1-(beta)-D-ribofuranosyl 5'-monophosphate synthetase: MSKOL_0231, MSKOL_0625.
* Homoisocitrate <=> (Z)-But-1-ene-1,2,4-tricarboxylate. Homoisocitrate <=> (Z)-But-1-ene-1,2,4-tricarboxylate + H2O (R04371, EC 4.2.1.114). Catalysed by methanogen homoaconitase large subunit: MSKOL_1122; methanogen homoaconitase small subunit: MSKOL_0668, MSKOL_2220.
* alpha-D-Glucose <=> alpha-D-Glucose 6-phosphate. alpha-D-Glucose + ADP <=> alpha-D-Glucose 6-phosphate + AMP (R09085, EC 2.7.1.147). Catalysed by ADP-dependent phosphofructokinase/glucokinase: MSKOL_2555, MSKOL_2556.
* UDP-glucose <=> D-Glucose 1-phosphate. UTP + D-Glucose 1-phosphate <=> Diphosphate + UDP-glucose (R00289, EC 2.7.7.9). Catalysed by UTP--glucose-1-phosphate uridylyltransferase: MSKOL_0146, MSKOL_2195.
* D-Fructose <=> D-Fructose 6-phosphate. ATP + D-Fructose <=> ADP + D-Fructose 6-phosphate (R00760, EC 2.7.1.4). Catalysed by fructokinase: MSKOL_1595.

Other genes on the map:
* MSKOL_0503: Pyruvate,phosphate dikinase [K01006; EC 2.7.9.1]

Name of this pathway: Biosynthesis of secondary metabolites - Methanosarcina sp. Kolksee
KEGG pathway mek01110

Modules complete in this genome:
* Valine/isoleucine biosynthesis, pyruvate => valine / 2-oxobutanoate => isoleucine (M00019)
* Cysteine biosynthesis, serine => cysteine (M00021)
* Tryptophan biosynthesis, chorismate => tryptophan (M00023)
* C10-C20 isoprenoid biosynthesis, bacteria (M00364)
* C10-C20 isoprenoid biosynthesis, archaea (M00365)
* Leucine biosynthesis, 2-oxoisovalerate => 2-oxoisocaproate (M00432)
* C5 isoprenoid biosynthesis, mevalonate pathway, archaea (M00849)
* Heme biosynthesis, archaea, siroheme => heme (M00847)
* dTDP-L-Rha biosynthesis, Glc-1P => dTDP-L-Rha (M00793)
